Lipopolysaccharide Biosynthesis (SMP0403000)

Organism: Escherichia coli IAI1
Category: Metabolite Pathway / Metabolic

Summary:
E. coli lipid A is synthesized on the cytoplasmic surface of the inner membrane. Starting with either the fructose 6-phosphate produced by glycolysis and pyruvate dehydrogenase or obtained from the interaction with D-fructose interacting with a mannose PTS permease. Fructose 6-phosphate interacts with L-glutamine through a D-fructose-6-phosphate aminotransferase resulting into a L-glutamic acid and a glucosamine 6-phosphate. The latter compound is isomerized through a phosphoglucosamine mutase resulting a glucosamine 1-phosphate. This compound is acetylated, interacting with acetyl-CoA through a bifunctional protein glmU resulting in a Coenzyme A, hydrogen ion and N-acetyl-glucosamine 1-phosphate. The latter interacts with UTP and hydrogen ion through the bifunctional protein glmU resulting in a pyrophosphate and a UDP-N-acetylglucosamine. UDP-N-acetylglucosamine iinteracts with (3R)-3-hydroxymyristoyl-[acp] through an UDP-N-acetylglucosamine acyltransferase resulting in a holo-[acp] and a UDP-3-O[(3R)-3-hydroxymyristoyl]-N-acetyl-alpha-D-glucosamine. The latter continues and reacts with water through UDP-3-O-acyl-N-acetylglucosamine deacetylase resulting in an acetic acid and UDP-3-O-(3-hydroxymyristoyl)-α-D-glucosamine. The latter compound interacts with (3R)-3-hydroxymyristoyl-[acp] through UDP-3-O-(R-3-hydroxymyristoyl)-glucosamine N-acyltransferase releasing a hydrogen ion, a holo-acp and UDP-2-N,3-O-bis[(3R)-3-hydroxytetradecanoyl]-α-D-glucosamine. The latter compound is hydrolase by interacting with water and a UDP-2,3-diacylglucosamine hydrolase resulting in UMP, hydrogen ion and 2,3-bis[(3R)-3-hydroxymyristoyl]-α-D-glucosaminyl 1-phosphate. The latter interacts with a UDP-2-N,3-O-bis[(3R)-3-hydroxytetradecanoyl]-α-D-glucosamine through a lipid A disaccharide synthase resulting in a release of UDP, hydrogen ion and a lipid A disaccharide. The lipid A disaccharide is phosphorylated by an ATP mediated tetraacyldisaccharide 4'-kinase resulting in the release of hydrogen ion and lipid IVA. A D-ribulose 5-phosphate is isomerized with D-arabinose 5-phosphate isomerase 2 resulting in a D-arabinose 5-phosphate. D-arabinose 5-phosphate interacts with water and phosphoenolpyruvic acid through a 3-deoxy-D-manno-octulosonate 8-phosphate synthase resulting in the release of phosphate and 3-deoxy-D-manno-octulosonate 8-phosphate. This compound interacts with water through a 3-deoxy-D-manno-octulosonate 8-phosphate phosphatase thus releasing a phosphate and a 3-deoxy-D-manno-octulosonate. The latter compound interacts with CTP through a 3-deoxy-D-manno-octulosonate cytidylyltransferase resulting in a pyrophosphate and CMP-3-deoxy-α-D-manno-octulosonate. CMP-3-deoxy-α-D-manno-octulosonate and lipid IVA interact with each other through a KDO transferase resulting in CMP, hydrogen ion and alpha-Kdo-(2-->6)-lipid IVA. The latter compound reacts with CMP-3-deoxy-α-D-manno-octulosonate through a KDO transferase resulting in a CMP, hydrogen ion, and a a-Kdo-(2->4)-a-Kdo-(2->6)-lipid IVA. The latter compound can either react with a palmitoleoyl-acp through a palmitoleoyl acyltransferase resulting in the release of a holo-acyl carriere protein and a Kdo2-palmitoleoyl-lipid IVa which in turn reacts with a myristoyl-acp through a myristoyl-acp dependent acyltransferase resulting in a release of a holo-acp and a Kdo2-lipid A, cold adapted, or it can interact with a dodecanoyl-[acp] lauroyl acyltransferase resulting in a holo-[acp] and a (KDO)2-(lauroyl)-lipid IVA. The latter compound reacts with a myristoyl-[acp] through a myristoyl-acyl carrier protein (ACP)-dependent acyltransferase resulting in a holo-[acp], (KDO)2-lipid A. The latter compound reacts with ADP-L-glycero-beta-D-manno-heptose through ADP-heptose:LPS heptosyltransferase I resulting hydrogen ion, ADP, heptosyl-KDO2-lipid A. The latter compound interacts with ADP-L-glycero-beta-D-manno-heptose through ADP-heptose:LPS heptosyltransferase II resulting in ADP, hydrogen ion and (heptosyl)2-Kdo2-lipid A. The latter compound UDP-glucose interacts with (heptosyl)2-Kdo2-lipid A resulting in UDP, hydrogen ion and glucosyl-(heptosyl)2-Kdo2-lipid A. Glucosyl-(heptosyl)2-Kdo2-lipid A (Escherichia coli) is phosphorylated through an ATP-mediated lipopolysaccharide core heptose (I) kinase resulting in ADP, hydrogen ion and glucosyl-(heptosyl)2-Kdo2-lipid A-phosphate. The latter compound interacts with ADP-L-glycero-beta-D-manno-heptose through a lipopolysaccharide core heptosyl transferase III resulting in ADP, hydrogen ion, and glucosyl-(heptosyl)3-Kdo2-lipid A-phosphate. The latter compound is phosphorylated through an ATP-driven lipopolysaccharide core heptose (II) kinase resulting in ADP, hydrogen ion and glucosyl-(heptosyl)3-Kdo2-lipid A-bisphosphate. The latter compound interacts with UDP-alpha-D-galactose through a UDP-D-galactose:(glucosyl)lipopolysaccharide-1,6-D-galactosyltransferase resulting in a UDP, a hydrogen ion and a galactosyl-glucosyl-(heptosyl)3-Kdo2-lipid A-bisphosphate. The latter compound interacts with UDP-glucose through a (glucosyl)LPS α-1,3-glucosyltransferase resulting in a hydrogen ion, a UDP and galactosyl-(glucosyl)2-(heptosyl)3-Kdo2-lipid A-bisphosphate. This compound then interacts with UDP-glucose through a UDP-glucose:(glucosyl)LPS α-1,2-glucosyltransferase resulting in UDP, a hydrogen ion and galactosyl-(glucosyl)3-(heptosyl)3-Kdo2-lipid A-bisphosphate. This compound then interacts with ADP-L-glycero-beta-D-manno-heptose through a lipopolysaccharide core biosynthesis; heptosyl transferase IV; probably hexose transferase resulting in a Lipid A-core. A lipid A-core is then exported into the periplasmic space by a lipopolysaccharide ABC transporter. The lipid A-core is then flipped to the outer surface of the inner membrane by the ATP-binding cassette (ABC) transporter, MsbA. An additional integral membrane protein, YhjD, has recently been implicated in LPS export across the IM. The smallest LPS derivative that supports viability in E. coli is lipid IVA. However, it requires mutations in either MsbA or YhjD, to suppress the normally lethal consequence of an incomplete lipid A . Recent studies with deletion mutants implicate the periplasmic protein LptA, the cytosolic protein LptB, and the IM proteins LptC, LptF, and LptG in the subsequent transport of nascent LPS to the outer membrane (OM), where the LptD/LptE complex flips LPS to the outer surface.

References:
PMID 2457575